One subsystem of AGORA2 Bacillus cereus BAG2O 3, a genome-scale metabolic model of Bacillus cereus BAG2O 3, version 2.01: 12 reactions and 10 genes.

1. Cobinamide adenyltransferase, EC 2.5.1.17
   ATP + Cobinamide + H+ <-> Adenosyl cobinamide + triphosphate(5-)  (cytosol)
   MetaNetX MNXR81868

2. Adenosyl cobinamide kinase, EC 2.7.1.156
   Adenosyl cobinamide + ATP -> Adenosyl cobinamide phosphate + ADP + H+  (cytosol)
   MetaNetX MNXR81559

3. Adenosyl cobinamide phosphate guanyltransferase, EC 2.7.1.156
   Adenosyl cobinamide phosphate + GTP + H+ -> Adenosine-GDP-cobinamide + Diphosphate  (cytosol)
   MetaNetX MNXR356

4. Adenosylcobalamin 5-phosphate synthase, EC 3.1.3.73
   Adenosine-GDP-cobinamide + N1-(alpha-D-ribosyl)-5,6-dimethylbenzimidazole -> Adenosylcobalamin + GMP + H+  (cytosol)
   MetaNetX MNXR81563

5. precorrin-5 C1-methyltransferase, EC 2.1.1.-
   S-Adenosyl-L-methionine + cobalt-precorrin 5 + H2O -> Acetaldehyde + S-Adenosyl-L-homocysteine + cobalt-precorrin 6 + H+  (cytosol)
   Genes: WP_016088877.1 or ICS_RS21865
   MetaNetX MNXR68569

6. S adenosyl L methionine precorrin 1 C methyltransferase
   S-Adenosyl-L-methionine + Precorrin 1 <-> S-Adenosyl-L-homocysteine + dihydrosirohydrochlorin  (cytosol)
   Genes: ICS_RS20790 or ICS_RS17375
   MetaNetX MNXR6043

7. S adenosyl L methionine uroporphyrinogen III C methyltransferase
   S-Adenosyl-L-methionine + Uroporphyrinogen III <-> S-Adenosyl-L-homocysteine + H+ + Precorrin 1  (cytosol)
   Genes: ICS_RS17375 or ICS_RS20790
   MetaNetX MNXR5475

8. sirohydrochlorin dehydrogenase (NAD), EC 1.3.1.76, 2.1.1.107
   dihydrosirohydrochlorin + NAD+ -> H+ + NADH + sirohydrochlorin  (cytosol)
   Genes: 1053178.3.3532_2.peg or 1053178.3.3534_1.peg or 1053178.3.4228_1.peg or 1053178.3.4230_2.peg
   MetaNetX MNXR69898

9. sirohydrochlorin ferrochelatase, EC 2.1.1.107, 1.3.1.76, 4.99.1.4
   Fe2+ + sirohydrochlorin -> 3 H+ + Siroheme  (cytosol)
   MetaNetX MNXR69900

10. Oxygen Independent coproporphyrinogen-III oxidase, EC 1.3.99.22
   2 S-Adenosyl-L-methionine + Coproporphyrinogen III -> 2 CO2 + 2 5-Deoxyadenosine + 2 L-methionine + Protoporphyrinogen IX  (cytosol)
   Genes: ICS_RS23455
   MetaNetX MNXR1273

11. cob(I)yrinic acid a,c-diamide adenosyltransferase, EC 2.5.1.17
   ATP + Cob(I)yrinate a,c diamide + H+ -> Adenosyl cobyrinate diamide + triphosphate(5-)  (cytosol)
   Genes: 1053178.3.4180_30.peg
   MetaNetX MNXR82082

12. alpha-ribazole 5-phosphate phosphatase, EC 3.1.3.-
   N1-(5-Phospho-alpha-D-ribosyl)-5,6-dimethylbenzimidazole + H2O -> phosphate + N1-(alpha-D-ribosyl)-5,6-dimethylbenzimidazole  (cytosol)
   MetaNetX MNXR4671

Genes: WP_016088877.1, ICS_RS21865, ICS_RS23455, 1053178.3.4180_30.peg, ICS_RS20790, ICS_RS17375, 1053178.3.3532_2.peg, 1053178.3.3534_1.peg, 1053178.3.4228_1.peg, 1053178.3.4230_2.peg

Subsystem: Vitamin B12 metabolism